lipoate biosynthesis and incorporation II in an organism or community that the file does not name
Subsystem of GCA_000026225.1 (dienerlab/2026_strain_course), a genome-scale metabolic model of an organism or community that the file does not name. It holds 3 reactions and 1 gene.

1. ATP:lipoate adenylyltransferase, EC 6.3.1.20
   ATP + Lipoate → PPi + Lipoyl-AMP  (cytosol)
   Genes: CU928158_2_4244
   KEGG R07770; MetaNetX MNXR101081

2. rxn07585, EC 6.3.1.20
   Apoprotein + Lipoyl-AMP → 2 H+ + AMP + Protein N6-(lipoyl)lysine  (cytosol)
   Genes: CU928158_2_4244
   KEGG R07771; MetaNetX MNXR111358

3. ATP:lipoate adenylyltransferase, EC 6.3.1.20
   ATP + (R)-Lipoic acid → PPi + Lipoyl-AMP  (cytosol)
   Genes: CU928158_2_4244